Pathway: Biosynthesis of siderophore group nonribosomal peptides - Bacillus anthracis Vollum
KEGG pathway banv01053
Organism: Bacillus anthracis Vollum (Prokaryotes > Bacteria > Bacilli > Bacillus)
The steps and any description are KEGG's general ones. This genome's genes are matched to them by orthology.
Class: Metabolism > Metabolism of terpenoids and polyketides

[Reactions]
* Chorismate <=> Isochorismate (R01717, EC 5.4.4.2). Catalysed by isochorismate synthase: dhbC (DJ46_1158); menaquinone-specific isochorismate synthase: DJ46_3769.
* Isochorismate => (2S,3S)-2,3-Dihydro-2,3-dihydroxybenzoate. Isochorismate + H2O <=> (2S,3S)-2,3-Dihydro-2,3-dihydroxybenzoate + Pyruvate (R03037, EC 3.3.2.1). Catalysed by bifunctional isochorismate lyase / aryl carrier protein: dhbB (DJ46_1160).
* (2S,3S)-2,3-Dihydro-2,3-dihydroxybenzoate => 2,3-Dihydroxybenzoate. (2S,3S)-2,3-Dihydro-2,3-dihydroxybenzoate + NAD+ <=> 2,3-Dihydroxybenzoate + NADH + H+ (R01505, EC 1.3.1.28). Catalysed by 2,3-dihydro-2,3-dihydroxybenzoate dehydrogenase: DJ46_1157.
* 2,3-Dihydroxybenzoate => Enterochelin. 6 ATP + 3 2,3-Dihydroxybenzoate + 3 L-Serine <=> Enterochelin + 6 AMP + 6 Diphosphate (R07644, EC 6.3.2.14). Catalysed by bifunctional isochorismate lyase / aryl carrier protein: dhbB; 2,3-dihydroxybenzoate---[aryl-carrier protein] ligase: DJ46_1159.
* Citrate + Spermidine => N-Citryl-spermidine. Spermidine + Citrate + ATP <=> N-Citryl-spermidine + AMP + Diphosphate (R12596, EC 6.3.2.-). Catalysed by spermidine-citrate ligase: DJ46_786.
* N-Citryl-spermidine => N8,N'8-Citryl-bis(spermidine). N-Citryl-spermidine + Spermidine + ATP <=> N8,N'8-Citryl-bis(spermidine) + AMP + Diphosphate (R12598, EC 6.3.2.-). Catalysed by 3,4-dihydroxybenzoyl-citryl-spermidine/N-citryl-spermidine--spermidine ligase: DJ46_787.
* N1-(3,4-Dihydroxybenzoyl)-N8-citryl spermidine => N1-(3,4-Dihydroxybenzoyl)-N8,N'8-citryl-bis(spermidine). N1-(3,4-Dihydroxybenzoyl)-N8-citryl spermidine + Spermidine + ATP <=> N1-(3,4-Dihydroxybenzoyl)-N8,N'8-citryl-bis(spermidine) + AMP + Diphosphate (R12599, EC 6.3.2.-). Catalysed by 3,4-dihydroxybenzoyl-citryl-spermidine/N-citryl-spermidine--spermidine ligase: DJ46_787.

[Other genes on the map]
* dltA (DJ46_1161): D-alanine--poly(phosphoribitol) ligase, subunit 1 [K04780; EC 6.2.1.66]
* asbF (DJ46_791): 3-dehydroshikimate dehydratase [K15652; EC 4.2.1.118]
* DJ46_788: AMP-binding enzyme family protein [K24110; EC 6.2.1.62]
* DJ46_789: hypothetical protein [K24111]
* DJ46_790: putative petrobactin biosynthesis protein AsbE [K24112; EC 2.-.-.-]
